Generated from BioCyc Pathway/Genome Database (djinnome/ecol316435-wgscyc): tRNA charging
Organism: an organism or community that the file does not name
19 reactions.
The model file names no subsystems; reactions are grouped by the subsystem or pathway that their identifiers have in BiGG, VMH, KEGG or MetaCyc, so a group may be only a fragment of its pathway.

1. ALANINE--TRNA-LIGASE-RXN
   H+: H + tRNAala: + L-alanine: C3H7NO2 + ATP: C10H12N5O13P3 ⇌ L-alanyl-tRNAala: + diphosphate: HO7P2 + AMP: C10H12N5O7P  (CCO-CYTOSOL)

2. L-tyrosine:tRNATyr ligase (AMP-forming)
   H+: H + tRNAtyr: + L-tyrosine: C9H11NO3 + ATP: C10H12N5O13P3 ⇌ L-tyrosyl-tRNAtyr: + diphosphate: HO7P2 + AMP: C10H12N5O7P  (CCO-CYTOSOL)

3. HISTIDINE--TRNA-LIGASE-RXN
   H+: H + tRNAhis: + L-histidine: C6H9N3O2 + ATP: C10H12N5O13P3 ⇌ L-histidyl-tRNAhis: + diphosphate: HO7P2 + AMP: C10H12N5O7P  (CCO-CYTOSOL)

4. L-phenylalanine:tRNAPhe ligase (AMP-forming)
   H+: H + tRNAphe: + L-phenylalanine: C9H11NO2 + ATP: C10H12N5O13P3 ⇌ L-phenylalanyl-tRNAphe: + diphosphate: HO7P2 + AMP: C10H12N5O7P  (CCO-CYTOSOL)

5. L-serine:tRNASer ligase (AMP-forming)
   H+: H + tRNAser: + L-serine: C3H7NO3 + ATP: C10H12N5O13P3 ⇌ L-seryl-tRNAser: + diphosphate: HO7P2 + AMP: C10H12N5O7P  (CCO-CYTOSOL)

6. CYSTEINE--TRNA-LIGASE-RXN
   H+: H + tRNAcys: + L-cysteine: C3H7NO2S + ATP: C10H12N5O13P3 ⇌ L-cysteinyl-tRNAcys: + diphosphate: HO7P2 + AMP: C10H12N5O7P  (CCO-CYTOSOL)

7. L-leucine:tRNALeu ligase (AMP-forming)
   H+: H + tRNAleu: + L-leucine: C6H13NO2 + ATP: C10H12N5O13P3 ⇌ L-leucyl-tRNAleu: + diphosphate: HO7P2 + AMP: C10H12N5O7P  (CCO-CYTOSOL)

8. GLYCINE--TRNA-LIGASE-RXN
   H+: H + tRNAgly: + glycine: C2H5NO2 + ATP: C10H12N5O13P3 ⇌ glycyl-tRNAgly: + diphosphate: HO7P2 + AMP: C10H12N5O7P  (CCO-CYTOSOL)

9. L-threonine:tRNAThr ligase (AMP-forming)
   H+: H + tRNAthr: + L-threonine: C4H9NO3 + ATP: C10H12N5O13P3 ⇌ L-threonyl-tRNAthr: + diphosphate: HO7P2 + AMP: C10H12N5O7P  (CCO-CYTOSOL)

10. L-valine:tRNAVal ligase (AMP-forming)
   H+: H + tRNAval: + L-valine: C5H11NO2 + ATP: C10H12N5O13P3 ⇌ L-valyl-tRNAval: + diphosphate: HO7P2 + AMP: C10H12N5O7P  (CCO-CYTOSOL)

11. GlnRS
   H+: H + tRNAgln: + L-glutamine: C5H10N2O3 + ATP: C10H12N5O13P3 ⇌ L-glutaminyl-tRNAgln: + diphosphate: HO7P2 + AMP: C10H12N5O7P  (CCO-CYTOSOL)

12. ISOLEUCINE--TRNA-LIGASE-RXN
   H+: H + tRNAile: + L-isoleucine: C6H13NO2 + ATP: C10H12N5O13P3 ⇌ L-isoleucyl-tRNAile: + diphosphate: HO7P2 + AMP: C10H12N5O7P  (CCO-CYTOSOL)

13. L-tryptophan-tRNATrp ligase (AMP-forming)
   H+: H + L-tryptophan: C11H12N2O2 + tRNAtrp: + ATP: C10H12N5O13P3 ⇌ AMP: C10H12N5O7P + diphosphate: HO7P2 + L-tryptophanyl-tRNAtrp:  (CCO-CYTOSOL)

14. ASPARAGINE--TRNA-LIGASE-RXN
   H+: H + tRNAasn: + L-asparagine: C4H8N2O3 + ATP: C10H12N5O13P3 ⇌ L-asparaginyl-tRNAasn: + diphosphate: HO7P2 + AMP: C10H12N5O7P  (CCO-CYTOSOL)

15. ASPARTATE--TRNA-LIGASE-RXN
   H+: H + tRNAasp: + L-aspartate: C4H6NO4 + ATP: C10H12N5O13P3 ⇌ L-aspartyl-tRNAasp: + diphosphate: HO7P2 + AMP: C10H12N5O7P  (CCO-CYTOSOL)

16. L-proline:tRNAPro ligase (AMP-forming)
   H+: H + tRNApro: + L-proline: C5H9NO2 + ATP: C10H12N5O13P3 ⇌ L-prolyl-tRNApro: + diphosphate: HO7P2 + AMP: C10H12N5O7P  (CCO-CYTOSOL)

17. L-lysine-transfer RNA ligase
   H+: H + L-lysine: C6H15N2O2 + tRNAlys: + ATP: C10H12N5O13P3 ⇌ L-lysyl-tRNAlys: + diphosphate: HO7P2 + AMP: C10H12N5O7P  (CCO-CYTOSOL)

18. ARGININE--TRNA-LIGASE-RXN
   H+: H + tRNAarg: + L-arginine: C6H15N4O2 + ATP: C10H12N5O13P3 → L-arginyl-tRNAarg: + diphosphate: HO7P2 + AMP: C10H12N5O7P  (CCO-CYTOSOL)

19. L-methionine:tRNAMet ligase (AMP-forming)
   H+: H + tRNAmet: + L-methionine: C5H11NO2S + ATP: C10H12N5O13P3 → L-methionyl-tRNAmet: + diphosphate: HO7P2 + AMP: C10H12N5O7P  (CCO-CYTOSOL)